# Metabolic pathways - Deinococcus sp. AJ005 (part 7 of 7)
KEGG pathway dein01100
Organism: Deinococcus sp. AJ005 (Prokaryotes > Bacteria > Deinococcota > Deinococcus)
Derived from the reference map by orthology, which does not show that the pathway is active here.

Further reactions
- Raffinose <=> Stachyose. Stachyose + H2O <=> Raffinose + D-Galactose (R03634, EC 3.2.1.22). Catalysed by alpha-galactosidase: DAAJ005_03965; alpha-galactosidase: DAAJ005_16245.
- sn-Glycerol 3-phosphate <=> Glycerone phosphate. sn-Glycerol 3-phosphate + NAD+ <=> Glycerone phosphate + NADH + H+ (R00842, EC 1.1.1.94). Catalysed by glycerol-3-phosphate dehydrogenase (NAD(P)+): DAAJ005_17020.
- sn-Glycerol 3-phosphate <=> Glycerone phosphate. sn-Glycerol 3-phosphate + NADP+ <=> Glycerone phosphate + NADPH + H+ (R00844, EC 1.1.1.94). Catalysed by glycerol-3-phosphate dehydrogenase (NAD(P)+): DAAJ005_17020.
- sn-Glycerol 3-phosphate <=> Glycerol. ATP + Glycerol <=> ADP + sn-Glycerol 3-phosphate (R00847, EC 2.7.1.30). Catalysed by glycerol kinase: glpK (DAAJ005_01320).
- sn-Glycerol 3-phosphate <=> Glycerone phosphate. sn-Glycerol 3-phosphate + FAD <=> Glycerone phosphate + FADH2 (R00848, EC 1.1.5.3). Catalysed by glycerol-3-phosphate dehydrogenase: DAAJ005_00860.
- sn-Glycerol 3-phosphate <=> 1-Acyl-sn-glycerol 3-phosphate. Acyl phosphate + sn-Glycerol 3-phosphate <=> 1-Acyl-sn-glycerol 3-phosphate + Orthophosphate (R12241, EC 2.3.1.275). Catalysed by acyl phosphate:glycerol-3-phosphate acyltransferase: DAAJ005_03815, DAAJ005_15125.
- 1,2-Diacyl-sn-glycerol <=> Phosphatidate. ATP + 1,2-Diacyl-sn-glycerol <=> ADP + Phosphatidate (R02240, EC 2.7.1.107). Catalysed by diacylglycerol kinase (ATP): DAAJ005_08950, DAAJ005_09875.
- 1,2-Diacyl-sn-glycerol <=> 3-D-Glucosyl-1,2-diacylglycerol. UDP-glucose + 1,2-Diacyl-sn-glycerol <=> UDP + 3-D-Glucosyl-1,2-diacylglycerol (R02689, EC 2.4.1.315, 2.4.1.336). Catalysed by processive 1,2-diacylglycerol beta-glucosyltransferase: DAAJ005_06035; 1,2-diacylglycerol 3-beta-glucosyltransferase: DAAJ005_06740.
- 3-D-Glucosyl-1,2-diacylglycerol <=> Diglucosyldiacylglycerol. 3-D-Glucosyl-1,2-diacylglycerol + UDP-glucose <=> Diglucosyldiacylglycerol + UDP (R04377, EC 2.4.1.315). Catalysed by processive 1,2-diacylglycerol beta-glucosyltransferase: DAAJ005_06035.
- 1,2-Diacyl-sn-glycerol <=> 1,2-Diacyl-3-alpha-D-glucosyl-sn-glycerol. UDP-glucose + 1,2-Diacyl-sn-glycerol <=> UDP + 1,2-Diacyl-3-alpha-D-glucosyl-sn-glycerol (R10850, EC 2.4.1.337). Catalysed by 1,2-diacylglycerol 3-alpha-glucosyltransferase: DAAJ005_08760, DAAJ005_16600.
- N-Acetyl-D-glucosamine 6-phosphate <=> D-Glucosamine 6-phosphate. N-Acetyl-D-glucosamine 6-phosphate + H2O <=> D-Glucosamine 6-phosphate + Acetate (R02059, EC 3.5.1.25). Catalysed by N-acetylglucosamine-6-phosphate deacetylase: nagA (DAAJ005_00555).
- N-Acetyl-D-glucosamine 6-phosphate <=> N-Acetyl-D-mannosamine 6-phosphate (R02087, EC 5.1.3.9). Catalysed by N-acylglucosamine-6-phosphate 2-epimerase: DAAJ005_09600.
- N-Acetyl-D-glucosamine 6-phosphate <=> N-Acetylmuramic acid 6-phosphate. (R)-Lactate + N-Acetyl-D-glucosamine 6-phosphate <=> N-Acetylmuramic acid 6-phosphate + H2O (R08555, EC 4.2.1.126). Catalysed by N-acetylmuramic acid 6-phosphate etherase: murQ (DAAJ005_01135).
- Lactosylceramide <=> Globotriaosylceramide. H2O + Globotriaosylceramide <=> D-Galactose + Lactosylceramide (R05961, EC 3.2.1.22). Catalysed by alpha-galactosidase: DAAJ005_03965; alpha-galactosidase: DAAJ005_16245.
- Globotriaosylceramide <=> Globoside. H2O + Globoside <=> N-Acetyl-D-galactosamine + Globotriaosylceramide (R05963, EC 3.2.1.52). Catalysed by hexosaminidase: DAAJ005_10095.
- GM3 <=> GM2. GM2 + H2O <=> GM3 + N-Acetyl-D-galactosamine (R06004, EC 3.2.1.52). Catalysed by hexosaminidase: DAAJ005_10095.
- Ethanolamine <=> Acetaldehyde. Ethanolamine <=> Acetaldehyde + Ammonia (R00749, EC 4.3.1.7). Catalysed by ethanolamine ammonia-lyase large subunit: DAAJ005_04410; ethanolamine ammonia-lyase small subunit: DAAJ005_04405.
- Cardiolipin <=> Phosphatidylglycerol. 2 Phosphatidylglycerol <=> Cardiolipin + Glycerol (R07390, EC 2.7.8.-). Catalysed by cardiolipin synthase A/B: DAAJ005_11170.
- D-Glucose 6-phosphate <=> D-Glucose. ATP + D-Glucose <=> ADP + D-Glucose 6-phosphate (R00299, EC 2.7.1.2). Catalysed by glucokinase: DAAJ005_03540.
- D-Glucose 6-phosphate <=> D-Fructose 6-phosphate (R00771, EC 5.3.1.9). Catalysed by glucose-6-phosphate isomerase: DAAJ005_14945.
- Lactosylceramide sulfate <=> Gangliotriaosylceramide-II3 sulfate. Gangliotriaosylceramide-II3 sulfate + H2O <=> Lactosylceramide sulfate + N-Acetyl-D-galactosamine (R12963, EC 3.2.1.52). Catalysed by hexosaminidase: DAAJ005_10095.
- Glutathione <=> Cys-Gly. Glutathione + H2O <=> Cys-Gly + L-Glutamate (R00494, EC 3.4.19.13). Catalysed by gamma-glutamyltranspeptidase / glutathione hydrolase: DAAJ005_04655.
- Cys-Gly <=> Glycine + L-Cysteine. Cys-Gly + H2O <=> L-Cysteine + Glycine (R00899, EC 3.4.11.1). Catalysed by leucyl aminopeptidase: DAAJ005_06850.
- Glutathione <=> (5-L-Glutamyl)-L-amino acid. Glutathione + L-Amino acid <=> Cys-Gly + (5-L-Glutamyl)-L-amino acid (R01262, EC 2.3.2.2). Catalysed by gamma-glutamyltranspeptidase / glutathione hydrolase: DAAJ005_04655.
- R-S-Glutathione <=> R-S-Cysteinylglycine. R-S-Glutathione + H2O <=> R-S-Cysteinylglycine + L-Glutamate (R03916, EC 2.3.2.2). Catalysed by gamma-glutamyltranspeptidase / glutathione hydrolase: DAAJ005_04655.
- R-S-Cysteinylglycine <=> S-Substituted L-cysteine. R-S-Cysteinylglycine + H2O <=> S-Substituted L-cysteine + Glycine (R04951, EC 3.4.11.1). Catalysed by leucyl aminopeptidase: DAAJ005_06850.
- Nitroalkane <=> Nitrite. Ethylnitronate + Oxygen + Reduced FMN <=> Acetaldehyde + Nitrite + FMN + H2O (R00025, EC 1.13.12.16). Catalysed by nitronate monooxygenase: DAAJ005_06595.
- Peptide <=> L-Proline. Peptide + H2O <=> L-Proline + Peptide (R00135, EC 3.4.11.5). Catalysed by proline iminopeptidase: DAAJ005_04790, DAAJ005_07660.
- L-Asparagine <=> L-Aspartate. L-Asparagine + H2O <=> L-Aspartate + Ammonia (R00485, EC 3.5.1.1). Catalysed by L-asparaginase: DAAJ005_14170, DAAJ005_15515.
- Nitrile <=> Ammonia. Nitrile + 2 H2O <=> Carboxylate + Ammonia (R00540, EC 3.5.5.1). Catalysed by nitrilase: DAAJ005_10465.
- ITP <=> IMP. ITP + H2O <=> IMP + Diphosphate (R00720, EC 3.6.1.66). Catalysed by XTP/dITP diphosphohydrolase: rdgB.
- ITP <=> IDP. ATP + IDP <=> ADP + ITP (R00722, EC 2.7.4.6). Catalysed by nucleoside-diphosphate kinase: DAAJ005_13315.
- Ethanol <=> Acetaldehyde. Ethanol + NADP+ <=> Acetaldehyde + NADPH + H+ (R00746, EC 1.1.1.2). Catalysed by alcohol dehydrogenase (NADP+): DAAJ005_01300.
- Mannitol <=> D-Fructose. Mannitol + NAD+ <=> D-Fructose + NADH + H+ (R00868, EC 1.1.1.67). Catalysed by mannitol 2-dehydrogenase: DAAJ005_01585.
- D-Sorbitol <=> D-Fructose. D-Sorbitol + NAD+ <=> D-Fructose + NADH + H+ (R00875, EC 1.1.1.14). Catalysed by L-iditol 2-dehydrogenase: DAAJ005_01590.
- D-Ribose <=> D-Ribose 5-phosphate. ATP + D-Ribose <=> ADP + D-Ribose 5-phosphate (R01051, EC 2.7.1.15). Catalysed by ribokinase: DAAJ005_02355, DAAJ005_08300, DAAJ005_08520.
- ADP-ribose <=> D-Ribose 5-phosphate. ADP-ribose + H2O <=> AMP + D-Ribose 5-phosphate (R01054, EC 3.6.1.13, 3.6.1.-). Catalysed by ADP-ribose diphosphatase: DAAJ005_07525, DAAJ005_16755.
- O-Acetyl-L-homoserine <=> L-Homocysteine. O-Acetyl-L-homoserine + Hydrogen sulfide <=> L-Homocysteine + Acetate (R01287, EC 2.5.1.49). Catalysed by O-acetylhomoserine (thiol)-lyase: DAAJ005_14810, DAAJ005_17255.
- Acyl-[acyl-carrier protein] <=> trans-2,3-Dehydroacyl-[acyl-carrier protein]. Acyl-[acyl-carrier protein] + NADP+ <=> trans-2,3-Dehydroacyl-[acyl-carrier protein] + NADPH + H+ (R01404, EC 1.3.1.10). Catalysed by enoyl-[acyl-carrier protein] reductase I: DAAJ005_03200.
- 1,4-beta-D-Xylan <=> D-Xylose. D-Xylose + 1,4-beta-D-Xylan <=> 1,4-beta-D-Xylan + H2O (R01433, EC 3.2.1.37). Catalysed by xylan 1,4-beta-xylosidase: DAAJ005_09735.
- D-Xylose <=> D-Xylulose (R01432, EC 5.3.1.5). Catalysed by xylose isomerase: DAAJ005_01535.
- Cob(I)alamin <=> Cobamide coenzyme. ATP + Cob(I)alamin <=> Triphosphate + Cobamide coenzyme (R01492, EC 2.5.1.17). Catalysed by cob(I)alamin adenosyltransferase: DAAJ005_12830; cob(I)alamin adenosyltransferase: cobO.
- Deoxycytidine <=> dCMP. dCMP + H2O <=> Deoxycytidine + Orthophosphate (R01664, EC 3.1.3.5). Catalysed by 5'-nucleotidase: DAAJ005_12840; 5'/3'-nucleotidase: surE; 5'-nucleotidase / UDP-sugar diphosphatase: DAAJ005_14795.
- Deoxycytidine <=> dCMP. ATP + Deoxycytidine <=> ADP + dCMP (R01666, EC 2.7.1.74). Catalysed by deoxyadenosine/deoxycytidine kinase: DAAJ005_06940.
- Butanoylphosphate <=> Butanoic acid. ATP + Butanoic acid <=> ADP + Butanoylphosphate (R01688, EC 2.7.2.7). Catalysed by butyrate kinase: DAAJ005_06965.
- Pyridoxal <=> Pyridoxine. Pyridoxine + NADP+ <=> Pyridoxal + NADPH + H+ (R01708, EC 1.1.1.65). Catalysed by pyridoxine 4-dehydrogenase: DAAJ005_13270.
- Pyridoxal <=> Pyridoxamine. Pyridoxamine + H2O + Oxygen <=> Pyridoxal + Ammonia + Hydrogen peroxide (R01710, EC 1.4.3.5). Catalysed by pyridoxamine 5'-phosphate oxidase: pdxH.
- Pyridoxal <=> Pyridoxine. Pyridoxine + Oxygen <=> Pyridoxal + Hydrogen peroxide (R01711, EC 1.4.3.5). Catalysed by pyridoxamine 5'-phosphate oxidase: pdxH.
- (R)-S-Lactoylglutathione <=> (R)-Lactate. (R)-S-Lactoylglutathione + H2O <=> Glutathione + (R)-Lactate (R01736, EC 3.1.2.6). Catalysed by hydroxyacylglutathione hydrolase: DAAJ005_04725, DAAJ005_14340.
- O-Acetyl-L-homoserine <=> L-Homoserine. Acetyl-CoA + L-Homoserine <=> CoA + O-Acetyl-L-homoserine (R01776, EC 2.3.1.31). Catalysed by homoserine O-acetyltransferase/O-succinyltransferase: DAAJ005_00420, DAAJ005_01455, DAAJ005_14815.
- O-Acetyl-L-homoserine <=> L-Homocysteine. O-Acetyl-L-homoserine + Thiosulfate + Thioredoxin + H+ <=> L-Homocysteine + Sulfite + Thioredoxin disulfide + Acetate (R02026). Catalysed by O-acetylhomoserine (thiol)-lyase: DAAJ005_14810, DAAJ005_17255.
- Imidazole-4-acetaldehyde <=> Imidazole-4-acetate. Imidazole-4-acetaldehyde + NAD+ + H2O <=> Imidazole-4-acetate + NADH + H+ (R04065, EC 1.2.1.3). Catalysed by aldehyde dehydrogenase (NAD+): DAAJ005_07560.
- Nicotinamide-beta-riboside <=> Nicotinamide. Nicotinamide-beta-riboside + Orthophosphate <=> Nicotinamide + alpha-D-Ribose 1-phosphate (R02294, EC 2.4.2.1). Catalysed by purine-nucleoside phosphorylase: deoD.
- Nicotinamide-beta-riboside <=> Nicotinamide D-ribonucleotide. Nicotinamide D-ribonucleotide + H2O <=> Nicotinamide-beta-riboside + Orthophosphate (R02323, EC 3.1.3.5). Catalysed by 5'-nucleotidase: DAAJ005_12840; 5'/3'-nucleotidase: surE; 5'-nucleotidase / UDP-sugar diphosphatase: DAAJ005_14795.
- Nicotinamide D-ribonucleotide <=> NAD+. NAD+ + H2O <=> AMP + Nicotinamide D-ribonucleotide (R00103, EC 3.6.1.22). Catalysed by NAD+ diphosphatase: nudC.
- Nicotinamide D-ribonucleotide <=> NAD+. ATP + Nicotinamide D-ribonucleotide <=> Diphosphate + NAD+ (R00137, EC 2.7.7.1). Catalysed by HTH-type transcriptional regulator, transcriptional repressor of NAD biosynthesis genes: DAAJ005_15945; bifunctional NMN adenylyltransferase/nudix hydrolase: DAAJ005_02705.
- Nicotinamide D-ribonucleotide <=> Nicotinamide. Nicotinamide D-ribonucleotide + Diphosphate <=> Nicotinamide + 5-Phospho-alpha-D-ribose 1-diphosphate (R01271, EC 2.4.2.12). Catalysed by nicotinamide phosphoribosyltransferase: DAAJ005_15905.
- Nicotinamide-beta-riboside <=> Nicotinamide D-ribonucleotide. ATP + Nicotinamide-beta-riboside <=> ADP + Nicotinamide D-ribonucleotide (R02324, EC 2.7.1.22). Catalysed by HTH-type transcriptional regulator, transcriptional repressor of NAD biosynthesis genes: DAAJ005_15945.
- L-Rhamnose <=> L-Rhamnulose (R02437, EC 5.3.1.14). Catalysed by L-rhamnose isomerase / sugar isomerase: rhaI (DAAJ005_00945).
- L-Rhamnulose <=> L-Rhamnulose 1-phosphate. ATP + L-Rhamnulose <=> ADP + L-Rhamnulose 1-phosphate (R03014, EC 2.7.1.5). Catalysed by rhamnulokinase: DAAJ005_00955.
- Deoxycytidine <=> Deoxyuridine. Deoxycytidine + H2O <=> Deoxyuridine + Ammonia (R02485, EC 3.5.4.5). Catalysed by cytidine deaminase: cdd.
- Deoxyuridine <=> dUMP. ATP + Deoxyuridine <=> ADP + dUMP (R02099, EC 2.7.1.21). Catalysed by thymidine kinase: DAAJ005_13875.
- Deoxyuridine <=> dUMP. dUMP + H2O <=> Deoxyuridine + Orthophosphate (R02102, EC 3.1.3.5). Catalysed by 5'-nucleotidase: DAAJ005_12840; 5'/3'-nucleotidase: surE; 5'-nucleotidase / UDP-sugar diphosphatase: DAAJ005_14795.
- Deoxyuridine <=> Uracil. Deoxyuridine + Orthophosphate <=> Uracil + 2-Deoxy-D-ribose 1-phosphate (R02484, EC 2.4.2.2, 2.4.2.1). Catalysed by pyrimidine-nucleoside phosphorylase: DAAJ005_03560; purine-nucleoside phosphorylase: deoD.
- (R)-S-Lactoylglutathione <=> Methylglyoxal. (R)-S-Lactoylglutathione <=> Glutathione + Methylglyoxal (R02530, EC 4.4.1.5). Catalysed by lactoylglutathione lyase: DAAJ005_13325.
- beta-D-Fructose 6-phosphate <=> alpha-D-Glucose 6-phosphate. alpha-D-Glucose 6-phosphate <=> beta-D-Fructose 6-phosphate (R02740, EC 5.3.1.9). Catalysed by glucose-6-phosphate isomerase: DAAJ005_14945.
- 2-Deoxy-D-ribose 1-phosphate <=> 2-Deoxy-D-ribose 5-phosphate (R02749, EC 5.4.2.7). Catalysed by phosphopentomutase: DAAJ005_15995.
- 2-Deoxy-D-ribose 5-phosphate <=> D-Glyceraldehyde 3-phosphate. 2-Deoxy-D-ribose 5-phosphate <=> D-Glyceraldehyde 3-phosphate + Acetaldehyde (R01066, EC 4.1.2.4). Catalysed by deoxyribose-phosphate aldolase: deoC (DAAJ005_04695).
- 2-Deoxy-D-ribose 5-phosphate <=> Deoxyribose. 2-Deoxy-D-ribose 5-phosphate + ADP <=> Deoxyribose + ATP (R02750, EC 2.7.1.15). Catalysed by ribokinase: DAAJ005_02355, DAAJ005_08300, DAAJ005_08520.
- 3-Oxoacyl-[acyl-carrier protein] <=> (3R)-3-Hydroxyacyl-[acyl-carrier protein]. (3R)-3-Hydroxyacyl-[acyl-carrier protein] + NADP+ <=> 3-Oxoacyl-[acyl-carrier protein] + NADPH + H+ (R02767, EC 1.1.1.100). Catalysed by 3-oxoacyl-[acyl-carrier protein] reductase: DAAJ005_01375, tmpR, DAAJ005_04120, fabG, DAAJ005_06385.
- (3R)-3-Hydroxyacyl-[acyl-carrier protein] <=> trans-2,3-Dehydroacyl-[acyl-carrier protein]. (3R)-3-Hydroxyacyl-[acyl-carrier protein] <=> trans-2,3-Dehydroacyl-[acyl-carrier protein] + H2O (R10208, EC 4.2.1.59). Catalysed by 3-hydroxyacyl-[acyl-carrier-protein] dehydratase: fabZ.
- UDP-N-acetylmuramoyl-L-alanine <=> UDP-N-acetylmuramoyl-L-alanyl-D-glutamate. ATP + UDP-N-acetylmuramoyl-L-alanine + D-Glutamate <=> ADP + Orthophosphate + UDP-N-acetylmuramoyl-L-alanyl-D-glutamate (R02783, EC 6.3.2.9). Catalysed by UDP-N-acetylmuramoylalanine--D-glutamate ligase: murD (DAAJ005_15260).
- UDP-N-acetylmuramoyl-L-alanyl-gamma-D-glutamyl-L-lysine <=> UDPMurNAc(oyl-L-Ala-D-gamma-Glu-L-Lys-D-Ala-D-Ala). ATP + UDP-N-acetylmuramoyl-L-alanyl-gamma-D-glutamyl-L-lysine + D-Alanyl-D-alanine <=> ADP + Orthophosphate + UDPMurNAc(oyl-L-Ala-D-gamma-Glu-L-Lys-D-Ala-D-Ala) (R04573, EC 6.3.2.10). Catalysed by UDP-N-acetylmuramoyl-tripeptide--D-alanyl-D-alanine ligase: murF.
- UDPMurNAc(oyl-L-Ala-D-gamma-Glu-L-Lys-D-Ala-D-Ala) <=> MurAc(oyl-L-Ala-D-gamma-Glu-L-Lys-D-Ala-D-Ala)-diphospho-undecaprenol. UDPMurNAc(oyl-L-Ala-D-gamma-Glu-L-Lys-D-Ala-D-Ala) + di-trans,poly-cis-Undecaprenyl phosphate <=> UMP + MurAc(oyl-L-Ala-D-gamma-Glu-L-Lys-D-Ala-D-Ala)-diphospho-undecaprenol (R05629, EC 2.7.8.13). Catalysed by phospho-N-acetylmuramoyl-pentapeptide-transferase: DAAJ005_14450.
- MurAc(oyl-L-Ala-D-gamma-Glu-L-Lys-D-Ala-D-Ala)-diphospho-undecaprenol <=> Undecaprenyl-diphospho-N-acetylmuramoyl-(N-acetylglucosamine)-L-alanyl-gamma-D-glutamyl-L-lysyl-D-alanyl-D-alanine. MurAc(oyl-L-Ala-D-gamma-Glu-L-Lys-D-Ala-D-Ala)-diphospho-undecaprenol + UDP-N-acetyl-alpha-D-glucosamine <=> Undecaprenyl-diphospho-N-acetylmuramoyl-(N-acetylglucosamine)-L-alanyl-gamma-D-glutamyl-L-lysyl-D-alanyl-D-alanine + UDP (R05662, EC 2.4.1.227). Catalysed by UDP-N-acetylglucosamine--N-acetylmuramyl-(pentapeptide) pyrophosphoryl-undecaprenol N-acetylglucosamine transferase: murG.
- XTP <=> Xanthosine 5'-phosphate. XTP + H2O <=> Xanthosine 5'-phosphate + Diphosphate (R02720, EC 3.6.1.66). Catalysed by XTP/dITP diphosphohydrolase: rdgB.
- Pantetheine <=> Pantetheine 4'-phosphate. ATP + Pantetheine <=> ADP + Pantetheine 4'-phosphate (R02971, EC 2.7.1.33). Catalysed by type III pantothenate kinase: DAAJ005_10580.
- 3-Mercaptolactate <=> Mercaptopyruvate. 3-Mercaptolactate + NAD+ <=> Mercaptopyruvate + NADH + H+ (R03104, EC 1.1.1.27). Catalysed by L-lactate dehydrogenase: DAAJ005_14255.
- UDP-N-acetylmuramoyl-L-alanine <=> UDP-N-acetylmuramate. ATP + UDP-N-acetylmuramate + L-Alanine <=> ADP + Orthophosphate + UDP-N-acetylmuramoyl-L-alanine (R03193, EC 6.3.2.8). Catalysed by UDP-N-acetylmuramate--alanine ligase: murC (DAAJ005_14380).
- 4-Trimethylammoniobutanal <=> 4-Trimethylammoniobutanoate. 4-Trimethylammoniobutanal + NAD+ + H2O <=> 4-Trimethylammoniobutanoate + NADH + H+ (R03283, EC 1.2.1.3). Catalysed by aldehyde dehydrogenase (NAD+): DAAJ005_07560.
- 3-Hydroxyphenylacetate <=> 3,4-Dihydroxyphenylacetate. 3-Hydroxyphenylacetate + Oxygen + NADH + H+ <=> 3,4-Dihydroxyphenylacetate + NAD+ + H2O (R03299, EC 1.14.14.9). Catalysed by 4-hydroxyphenylacetate 3-monooxygenase: hpaB.
- 2-Carboxy-2,5-dihydro-5-oxofuran-2-acetate <=> 2-Oxo-2,3-dihydrofuran-5-acetate. 2-Carboxy-2,5-dihydro-5-oxofuran-2-acetate <=> 2-Oxo-2,3-dihydrofuran-5-acetate + CO2 (R03470, EC 4.1.1.44). Catalysed by 4-carboxymuconolactone decarboxylase: DAAJ005_12030.
- 2',3'-Cyclic AMP <=> 3'-AMP. 2',3'-Cyclic AMP + H2O <=> 3'-AMP (R03537, EC 3.1.4.16). Catalysed by 2',3'-cyclic-nucleotide 2'-phosphodiesterase / 3'-nucleotidase: cpdB (DAAJ005_07860); 2',3'-cyclic-nucleotide 2'-phosphodiesterase / phosphoenolpyruvate phosphatase: DAAJ005_10455.
- 3'-AMP <=> Adenosine. 3'-AMP + H2O <=> Adenosine + Orthophosphate (R01562, EC 3.1.3.6). Catalysed by 2',3'-cyclic-nucleotide 2'-phosphodiesterase / 3'-nucleotidase: cpdB; 5'/3'-nucleotidase: surE.
- 2',3'-Cyclic UMP <=> 3'-UMP. 2',3'-Cyclic UMP + H2O <=> 3'-UMP (R03538, EC 3.1.4.16). Catalysed by 2',3'-cyclic-nucleotide 2'-phosphodiesterase / 3'-nucleotidase: cpdB; 2',3'-cyclic-nucleotide 2'-phosphodiesterase / phosphoenolpyruvate phosphatase: DAAJ005_10455.
- 3'-UMP <=> Uridine. 3'-UMP + H2O <=> Uridine + Orthophosphate (R01877, EC 3.1.3.6). Catalysed by 2',3'-cyclic-nucleotide 2'-phosphodiesterase / 3'-nucleotidase: cpdB; 5'/3'-nucleotidase: surE.
- Carbamate <=> Carbamoyl phosphate. ATP + Carbamate <=> ADP + Carbamoyl phosphate (R01395, EC 6.3.5.5). Catalysed by carbamoyl-phosphate synthase large subunit: carB; carbamoyl-phosphate synthase small subunit: carA.
- Glutaminyl-tRNA <=> L-Glutamine. ATP + L-Glutamine + tRNA(Gln) <=> AMP + Diphosphate + Glutaminyl-tRNA (R03652, EC 6.1.1.18). Catalysed by glutaminyl-tRNA synthetase: DAAJ005_03460.
- Phylloquinone <=> Phylloquinol. Phylloquinone + NADH + H+ <=> Phylloquinol + NAD+ (R03816, EC 1.6.5.2). Catalysed by NAD(P)H dehydrogenase (quinone): wrbA; NAD(P)H dehydrogenase (quinone): DAAJ005_06300.
- Glutaminyl-tRNA <=> L-Glutamyl-tRNA(Gln). Glutaminyl-tRNA + L-Glutamate + Orthophosphate + ADP <=> L-Glutamyl-tRNA(Gln) + L-Glutamine + ATP + H2O (R03905, EC 6.3.5.7). Catalysed by aspartyl-tRNA(Asn)/glutamyl-tRNA(Gln) amidotransferase subunit A: gatA (DAAJ005_08330), DAAJ005_08625; aspartyl-tRNA(Asn)/glutamyl-tRNA(Gln) amidotransferase subunit B: gatB (DAAJ005_04350); aspartyl-tRNA(Asn)/glutamyl-tRNA(Gln) amidotransferase subunit C: gatC (DAAJ005_12350).
- 2',3'-Cyclic CMP <=> 3'-CMP. 2',3'-Cyclic CMP + H2O <=> 3'-CMP (R03929, EC 3.1.4.16). Catalysed by 2',3'-cyclic-nucleotide 2'-phosphodiesterase / 3'-nucleotidase: cpdB; 2',3'-cyclic-nucleotide 2'-phosphodiesterase / phosphoenolpyruvate phosphatase: DAAJ005_10455.
- 3'-CMP <=> Cytidine. 3'-CMP + H2O <=> Cytidine + Orthophosphate (R02370, EC 3.1.3.6). Catalysed by 2',3'-cyclic-nucleotide 2'-phosphodiesterase / 3'-nucleotidase: cpdB; 5'/3'-nucleotidase: surE.
- Globoside <=> alpha-D-Galactosyl-(1->4)-beta-D-galactosyl-(1->4)-beta-D-glucosyl-(1<->1)-ceramide. alpha-D-Galactosyl-(1->4)-beta-D-galactosyl-(1->4)-beta-D-glucosyl-(1<->1)-ceramide + N-Acetyl-D-galactosamine <=> Globoside + H2O (R04184, EC 3.2.1.52). Catalysed by hexosaminidase: DAAJ005_10095.
- alpha-D-Galactosyl-(1->4)-beta-D-galactosyl-(1->4)-beta-D-glucosyl-(1<->1)-ceramide <=> Lactosylceramide. alpha-D-Galactosyl-(1->4)-beta-D-galactosyl-(1->4)-beta-D-glucosyl-(1<->1)-ceramide + H2O <=> D-Galactose + Lactosylceramide (R03618, EC 3.2.1.22). Catalysed by alpha-galactosidase: DAAJ005_03965; alpha-galactosidase: DAAJ005_16245.
- 2-Methylbut-2-enoyl-CoA <=> (S)-2-Methylbutanoyl-CoA. (S)-2-Methylbutanoyl-CoA + Acceptor <=> 2-Methylbut-2-enoyl-CoA + Reduced acceptor (R03172, EC 1.3.8.7). Catalysed by acyl-CoA dehydrogenase: DAAJ005_01030, DAAJ005_01460, DAAJ005_09290.
- N-Acetyl-D-galactosaminyl-(N-acetylneuraminyl)-D-galactosyl-D-glucosylceramide <=> GM3. N-Acetyl-D-galactosaminyl-(N-acetylneuraminyl)-D-galactosyl-D-glucosylceramide + H2O <=> GM3 + N-Acetyl-D-galactosamine (R04586, EC 3.2.1.52). Catalysed by hexosaminidase: DAAJ005_10095.
- Phenylpropanoate <=> cis-3-(Carboxy-ethyl)-3,5-cyclo-hexadiene-1,2-diol. Phenylpropanoate + Oxygen + NADH + H+ <=> cis-3-(Carboxy-ethyl)-3,5-cyclo-hexadiene-1,2-diol + NAD+ (R06782, EC 1.14.12.19). Catalysed by 3-phenylpropionate/trans-cinnamate dioxygenase ferredoxin component: DAAJ005_16490.
- 5-Hydroxyindoleacetaldehyde <=> 5-Hydroxyindoleacetate. 5-Hydroxyindoleacetaldehyde + NAD+ + H2O <=> 5-Hydroxyindoleacetate + H+ + NADH (R04903, EC 1.2.1.3). Catalysed by aldehyde dehydrogenase (NAD+): DAAJ005_07560.
- L-Selenocystathionine <=> Selenohomocysteine. L-Selenocystathionine + H2O <=> Selenohomocysteine + Ammonia + Pyruvate (R04941, EC 4.4.1.13). Catalysed by cysteine-S-conjugate beta-lyase: DAAJ005_07750.
- Selenohomocysteine <=> L-Selenomethionine. Selenohomocysteine + 5-Methyltetrahydropteroyltri-L-glutamate <=> L-Selenomethionine + Tetrahydropteroyltri-L-glutamate (R09365, EC 2.1.1.13). Catalysed by 5-methyltetrahydrofolate--homocysteine methyltransferase: metH.
- L-Selenomethionine <=> Methaneselenol. L-Selenomethionine + H2O <=> Methaneselenol + Ammonia + 2-Oxobutanoate (R04770, EC 4.4.1.11). Catalysed by methionine-gamma-lyase: DAAJ005_00665.
- L-Selenomethionine <=> Selenomethionyl-tRNA(Met). ATP + L-Selenomethionine + tRNA(Met) <=> AMP + Diphosphate + Selenomethionyl-tRNA(Met) (R04773, EC 6.1.1.10). Catalysed by methionyl-tRNA synthetase: metG (DAAJ005_07070).
- GA2 <=> Lactosylceramide. GA2 + H2O <=> Lactosylceramide + N-Acetyl-D-galactosamine (R03492, EC 3.2.1.52). Catalysed by hexosaminidase: DAAJ005_10095.
- 2',3'-Cyclic GMP <=> Guanosine 3'-phosphate. 2',3'-Cyclic GMP + H2O <=> Guanosine 3'-phosphate (R05135, EC 3.1.4.16). Catalysed by 2',3'-cyclic-nucleotide 2'-phosphodiesterase / 3'-nucleotidase: cpdB; 2',3'-cyclic-nucleotide 2'-phosphodiesterase / phosphoenolpyruvate phosphatase: DAAJ005_10455.
- Guanosine 3'-phosphate <=> Guanosine. Guanosine 3'-phosphate + H2O <=> Guanosine + Orthophosphate (R02148, EC 3.1.3.6). Catalysed by 2',3'-cyclic-nucleotide 2'-phosphodiesterase / 3'-nucleotidase: cpdB; 5'/3'-nucleotidase: surE.
- trans-3-Chloroacrylic acid <=> trans-3-Chloroallyl aldehyde. trans-3-Chloroallyl aldehyde + H2O <=> trans-3-Chloroacrylic acid + 2 H+ (R05237, EC 1.2.1.3). Catalysed by aldehyde dehydrogenase (NAD+): DAAJ005_07560.
- cis-3-Chloroacrylic acid <=> cis-3-Chloroallyl aldehyde. cis-3-Chloroallyl aldehyde + H2O <=> cis-3-Chloroacrylic acid + 2 H+ (R05238, EC 1.2.1.3). Catalysed by aldehyde dehydrogenase (NAD+): DAAJ005_07560.
- Chloroacetic acid <=> Chloroacetaldehyde. Chloroacetaldehyde + NAD+ + H2O <=> Chloroacetic acid + NADH + H+ (R05286, EC 1.2.1.3). Catalysed by aldehyde dehydrogenase (NAD+): DAAJ005_07560.
- Chloroacetic acid <=> Glycolate. Chloroacetic acid + H2O <=> Glycolate + Hydrochloric acid (R05287, EC 3.8.1.2). Catalysed by 2-haloacid dehalogenase: DAAJ005_02360.
- Adipyl-CoA <=> 5-Carboxy-2-pentenoyl-CoA. Adipyl-CoA + FAD <=> 5-Carboxy-2-pentenoyl-CoA + FADH2 (R06943, EC 1.3.99.-). Catalysed by acyl-CoA dehydrogenase: DAAJ005_16160.
- cis-2-Chloro-4-carboxymethylenebut-2-en-1,4-olide <=> 2-Chloromaleylacetate. cis-2-Chloro-4-carboxymethylenebut-2-en-1,4-olide + H2O <=> 2-Chloromaleylacetate (R05511, EC 3.1.1.45). Catalysed by carboxymethylenebutenolidase: DAAJ005_04850, DAAJ005_16630, DAAJ005_16985.
- 4-Chlorocatechol <=> 5-Chloro-2-hydroxymuconic semialdehyde. 4-Chlorocatechol + Oxygen <=> 5-Chloro-2-hydroxymuconic semialdehyde (R05406, EC 1.13.11.2). Catalysed by catechol 2,3-dioxygenase: DAAJ005_06505.
- Sorbitol 6-phosphate <=> Sorbose 1-phosphate. Sorbitol 6-phosphate + NADP+ <=> Sorbose 1-phosphate + NADPH + H+ (R03234, EC 1.1.1.-). Catalysed by L-sorbose 1-phosphate reductase: DAAJ005_01760.
- L-Allothreonine <=> Glycine. L-Allothreonine <=> Glycine + Acetaldehyde (R06171, EC 4.1.2.48). Catalysed by threonine aldolase: DAAJ005_07060.
- 4-Fluoromuconolactone <=> 2-Maleylacetate. 4-Fluoromuconolactone + H2O <=> 2-Maleylacetate + Hydrofluoric acid (R08121, EC 3.1.1.45). Catalysed by carboxymethylenebutenolidase: DAAJ005_04850, DAAJ005_16630, DAAJ005_16985.
- Linamarin <=> Acetone cyanohydrin. Linamarin + H2O <=> Acetone cyanohydrin + beta-D-Glucose (R10040, EC 3.2.1.21). Catalysed by beta-glucosidase: DAAJ005_01695, DAAJ005_09725; beta-glucosidase: DAAJ005_09740.
- (S)-2-Aminobutanoate <=> 2-Oxobutanoate. (S)-2-Aminobutanoate + 2-Oxoglutarate <=> 2-Oxobutanoate + L-Glutamate (R10991, EC 2.6.1.42). Catalysed by branched-chain amino acid aminotransferase: DAAJ005_12210.
- Acyl-[acyl-carrier protein] <=> Acyl phosphate. Acyl-[acyl-carrier protein] + Orthophosphate <=> Acyl phosphate + Acyl-carrier protein (R12240, EC 2.3.1.274). Catalysed by phosphate acyltransferase: plsX (DAAJ005_10765).
- Daidzin <=> Daidzein. Daidzin + H2O <=> Daidzein + beta-D-Glucose (R13051, EC 3.2.1.21). Catalysed by beta-glucosidase: DAAJ005_01695, DAAJ005_09725; beta-glucosidase: DAAJ005_09740.
- Acyl-[acyl-carrier protein] + Malonyl-[acyl-carrier protein] <=> 3-Oxoacyl-[acyl-carrier protein] + CO2 + Acyl-carrier protein (R02768, EC 2.3.1.179). Catalysed by 3-oxoacyl-[acyl-carrier-protein] synthase II: fabF.

Other genes on the map
- DAAJ005_00775: c-type cytochrome [K00412]
- DAAJ005_03630: V-type ATP synthase subunit A [K02117; EC 7.1.2.2, 7.2.2.1]
- DAAJ005_03625: V-type ATP synthase subunit B [K02118]
- DAAJ005_03640: V-type ATPase subunit [K02119]
- DAAJ005_03620: V-type ATP synthase subunit D [K02120]
- DAAJ005_03645: V-type ATP synthase subunit E [K02121]
- DAAJ005_03635: V-type ATP synthase subunit F [K02122]
- DAAJ005_03655: V-type ATP synthase subunit I [K02123]
- DAAJ005_03650: V-type ATP synthase subunit K [K02124]
- ctaD (DAAJ005_00750): cytochrome c oxidase subunit I [K02274; EC 7.1.1.9]
- DAAJ005_06870: b(o/a)3-type cytochrome-c oxidase subunit 1 [K02274; EC 7.1.1.9]
- coxB (DAAJ005_00745): cytochrome c oxidase subunit II [K02275; EC 7.1.1.9]
- coxB (DAAJ005_06320): cytochrome c oxidase subunit II [K02275; EC 7.1.1.9]
- DAAJ005_06865: cytochrome C oxidase subunit II [K02275; EC 7.1.1.9]
- DAAJ005_00755: heme-copper oxidase subunit III [K02276; EC 7.1.1.9]
- DAAJ005_08390: penicillin-binding protein 2 [K03587; EC 3.4.16.4]
- DAAJ005_09010: NAD(P)/FAD-dependent oxidoreductase [K03885; EC 1.6.5.9]
- DAAJ005_10305: peptidoglycan glycosyltransferase [K05366; EC 2.4.99.28, 3.4.16.4]
- DAAJ005_17460: penicillin-binding protein [K05366; EC 2.4.99.28, 3.4.16.4]
- DAAJ005_17700: penicillin-binding protein [K05366; EC 2.4.99.28, 3.4.16.4]
- DAAJ005_04715: penicillin-binding protein [K05515; EC 3.4.16.4]
- DAAJ005_02760: D-alanyl-D-alanine carboxypeptidase [K07259; EC 3.4.16.4, 3.4.21.-]
- DAAJ005_06315: cytochrome C oxidase subunit III [K15408; EC 7.1.1.9]
- DAAJ005_10240: DoxX family membrane protein [K16937; EC 1.8.5.2]
- DAAJ005_06100: phosphoesterase [K21302; EC 3.1.3.64]

Modules complete in this genome
- Tryptophan biosynthesis, chorismate => tryptophan (M00023)
- C10-C20 isoprenoid biosynthesis, bacteria (M00364)
- Histidine biosynthesis, PRPP => histidine (M00026)
- Lysine biosynthesis, mediated by LysW, 2-aminoadipate => lysine (M00031)
- Pyrimidine degradation, uracil => beta-alanine, thymine => 3-aminoisobutanoate (M00046)
- De novo purine biosynthesis, PRPP + glutamine => IMP (M00048)
- Adenine ribonucleotide biosynthesis, IMP => ADP,ATP (M00049)
- Guanine ribonucleotide biosynthesis, IMP => GDP,GTP (M00050)
- Pyrimidine ribonucleotide biosynthesis, UMP => UDP/UTP,CDP/CTP (M00052)
- Deoxyribonucleotide biosynthesis, ADP/GDP/CDP/UDP => dATP/dGTP/dCTP/dUTP (M00053)
- beta-Oxidation, acyl-CoA synthesis (M00086)
- NADH:quinone oxidoreductase, prokaryotes (M00144)
- Succinate dehydrogenase, prokaryotes (M00149)
- Citrate cycle, first carbon oxidation, oxaloacetate => 2-oxoglutarate (M00010)
- Citrate cycle, second carbon oxidation, 2-oxoglutarate => oxaloacetate (M00011)
- Glyoxylate cycle (M00012)
- Glycolysis, core module involving three-carbon compounds (M00002)
- Gluconeogenesis, oxaloacetate => fructose-6P (M00003)
- Pentose phosphate pathway (Pentose phosphate cycle) (M00004)
- PRPP biosynthesis, ribose-5P => PRPP (M00005)
- Lysine biosynthesis, 2-oxoglutarate => 2-oxoadipate (M00433)
- Pentose phosphate pathway, oxidative phase, glucose-6P => ribulose-5P (M00006)
- Glycolysis (Embden-Meyerhof pathway), glucose => pyruvate (M00001)
- Pentose phosphate pathway, non-oxidative phase, fructose-6P => ribose-5P (M00007)
- Citrate cycle (TCA cycle, Krebs cycle) (M00009)
- Proline biosynthesis, glutamate => proline (M00015)
- Threonine biosynthesis, aspartate => homoserine => threonine (M00018)
- Coenzyme A biosynthesis, pantothenate => CoA (M00120)
- Cobalamin biosynthesis, cobyrinate a,c-diamide => cobalamin (M00122)
- C5 isoprenoid biosynthesis, non-mevalonate pathway (M00096)
- Lycopene biosynthesis, geranylgeranyl-PP => lycopene (M00097)
- Assimilatory sulfate reduction, sulfate => H2S (M00176)
- Cytochrome c oxidase, prokaryotes (M00155)
- Glycine cleavage system (M00621)
- Galactose degradation, Leloir pathway, galactose => alpha-D-glucose-1P (M00632)
- UDP-Gal biosynthesis, Gal => UDP-Gal (M00554)
- Phosphate acetyltransferase-acetate kinase pathway, acetyl-CoA => acetate (M00579)
- Leucine biosynthesis, 2-oxoisovalerate => 2-oxoisocaproate (M00432)
- Fatty acid biosynthesis, initiation (M00082)
- Fatty acid biosynthesis, elongation (M00083)
- CAM (Crassulacean acid metabolism), dark (M00168)
- Pyruvate oxidation, pyruvate => acetyl-CoA (M00307)
- Arginine biosynthesis, ornithine => arginine (M00844)
- Glycogen degradation, glycogen => glucose-6P (M00855)
- dTDP-L-Rha biosynthesis, Glc-1P => dTDP-L-Rha (M00793)
- Lipoic acid biosynthesis, plants and bacteria, octanoyl-ACP => dihydrolipoyl-E2/H (M00881)
- Molybdenum cofactor biosynthesis, GTP => molybdenum cofactor (M00880)
- Pyrimidine deoxyribonucleotide biosynthesis, UDP => dTTP (M00938)
- Hydroxyproline degradation, trans-4-hydroxy-L-proline => 2-oxoglutarate (M00948)
- Proline degradation, proline => glutamate (M00970)
- Guanine ribonucleotide degradation, GMP => Urate (M00959)
- UDP-GlcNAc biosynthesis, prokaryotes, Fru-6P => UDP-GlcNAc (M00909)
- Adenine ribonucleotide degradation, AMP => Urate (M00958)
- Pyridoxal phosphate biosynthesis, R5P + glyceraldehyde-3P + glutamine => pyridoxal-P (M00916)
- Menaquinone biosynthesis, futalosine pathway (M00930)
- UDP-MurNAc biosynthesis, Fru-6P => UDP-MurNAc (M00995)
- GDP-L-Fuc biosynthesis, GDP-Man => GDP-L-Fuc (M01016)
- UDP-Galf biosynthesis, UDP-Glc => UDP-Galf (M01004)
